Organism: Bos taurus
Category: Metabolic

Summary:
A triglyceride (TG, triacylglycerol, TAG, or triacylglyceride) is an ester derived from glycerol and three fatty acids. Triglycerides are the main constituents of body fat in humans and other animals, as well as vegetable fat. They are also present in the blood to enable the bidirectional transference of adipose fat and blood glucose from the liver, and are a major component of human skin oils (Wikipedia). De novo biosynthesis of triglycerides is also known as the phosphatidic acid pathway, and it is mainly associated with the liver and adipose tissue. All membrane-localized enzymes are coloured dark green in the image. First, dihydroxyacetone phosphate (or glycerone phosphate) from glycolysis is used by the cytosolic enzyme glycerol-3-phosphate dehydrogenase [NAD(+)] to synthesize sn-glycerol 3-phosphate. Second, the mitochondrial outer membrane enzyme glycerol-3-phosphate acyltransferase esterifies an acyl-group to the sn-1 position of sn-glycerol 3-phosphate to form 1-acyl-sn-glycerol 3-phosphate (lysophosphatidic acid or LPA). The next three steps are localized to the endoplasmic reticulum membrane. The enzyme 1-acyl-sn-glycerol-3-phosphate acyltransferase converts LPA into phosphatidic acid (1,2-diacyl-sn-glycerol 3-phosphate) by esterifying an acyl-group to the sn-2 position of the glycerol backbone. Next, magnesium-dependent phosphatidate phosphatase catalyzes the conversion of phosphatidic acid into diacylglycerol. Last, the enzyme diacylglycerol O-acyltransferase synthesizes triacylglycerol from diacylglycerol and a fatty acyl-CoA.

Reactions and transport:
1. NADH + Dihydroxyacetone phosphate + Hydrogen Ion => NAD + Glycerol 3-phosphate; catalysed by Glycerol-3-phosphate dehydrogenase [NAD(+)], cytoplasmic (GPD1)
2. Linoleoyl-CoA + Glycerol 3-phosphate => Coenzyme A + LPA(18:2(9Z,12Z)/0:0); catalysed by Dihydroxyacetone phosphate acyltransferase (GNPAT)
3. Transport: LPA(18:2(9Z,12Z)/0:0) [Mitochondrial Outer Membrane] => LPA(18:2(9Z,12Z)/0:0) [Endoplasmic Reticulum Membrane]
4. LPA(18:2(9Z,12Z)/0:0) + Eicosadienoyl-CoA => Coenzyme A + PA(18:2(9Z,12Z)/20:2(11Z,14Z)); catalysed by 1-acyl-sn-glycerol-3-phosphate acyltransferase alpha (AGPAT1)
5. Water + PA(18:2(9Z,12Z)/20:2(11Z,14Z)) => Phosphate + DG(18:2(9Z,12Z)/20:2(11Z,14Z)/0:0); catalysed by Lipin 1 (LPIN1)
6. Dihomo-gamma-Linolenoyl-CoA + DG(18:2(9Z,12Z)/20:2(11Z,14Z)/0:0) => Coenzyme A + TG(18:2(9Z,12Z)/20:2(11Z,14Z)/20:3(8Z,11Z,14Z)); catalysed by Diacylglycerol O-acyltransferase 1 (DGAT1)

Linked pathways:
Glycolysis via Dihydroxyacetone phosphate

Proteins:
Glycerol-3-phosphate dehydrogenase [NAD(+)], cytoplasmic (GPD1, Q5EA88); Dihydroxyacetone phosphate acyltransferase (GNPAT, A4IF87); Lipin 1 (LPIN1, E1BPE8); Diacylglycerol O-acyltransferase 1 (DGAT1, Q8MK44); 1-acyl-sn-glycerol-3-phosphate acyltransferase alpha (AGPAT1, Q95JH2)

Metabolites:
Coenzyme A; DG(18:2(9Z,12Z)/20:2(11Z,14Z)/0:0); Dihomo-gamma-Linolenoyl-CoA; Dihydroxyacetone phosphate; Eicosadienoyl-CoA; Glycerol 3-phosphate; Hydrogen Ion; LPA(18:2(9Z,12Z)/0:0); Linoleoyl-CoA; NAD; NADH; PA(18:2(9Z,12Z)/20:2(11Z,14Z)); Phosphate; TG(18:2(9Z,12Z)/20:2(11Z,14Z)/20:3(8Z,11Z,14Z)); Water

Pathway: De Novo Triacylglycerol Biosynthesis TG(18:2(9Z,12Z)/20:2(11Z,14Z)/20:3(8Z,11Z,14Z)) (SMP0075493, PW076509)